Generated by homology with MetaCyc database (JunGeng/Microbiota-D3): thiamine formation from pyrithiamine and oxythiamine (yeast)
Organism: Coprococcus comes ATCC 27758
4 reactions and 2 genes.

1. hydroxyethylthiazole kinase, EC 2.7.1.50
   ATP + 5-(2-hydroxyethyl)-4-methylthiazole => ADP + H+ + 4-methyl-5-(2-phosphooxyethyl)thiazole  (system)
   Genes: thiM [WP_022220107.1]

2. TMP diphosphorylase;thiamine-phosphate diphosphorylase;thiamine monophosphate pyrophosphorylase;thiamine phosphate synthase, EC 2.5.1.3
   4-amino-2-methyl-5-(diphosphooxymethyl)pyrimidine + H+ + 4-methyl-5-(2-phosphooxyethyl)thiazole => diphosphate + thiamine phosphate  (system)
   Genes: thiE [WP_008374400.1]

3. HMP kinase;4-amino-2-methyl-5-hydroxymethylpyrimidine kinase;hydroxymethylpyrimidine (HMP) kinase, EC 2.7.1.49
   ATP + 4-amino-2-methyl-5-pyrimidinemethanol => ADP + 4-amino-2-methyl-5-(phosphooxymethyl)pyrimidine + H+  (system)
   Genes: thiE [WP_008374400.1]

4. 4-amino-2-methyl-5-phosphomethylpyrimidine kinase;HMP-P kinase;4-amino-2-methyl-5-hydroxymethylpyrimidine phosphate kinase;hydroxymethylpyrimidine phosphate (HMP-P) kinase, EC 2.7.4.7
   4-amino-2-methyl-5-(phosphooxymethyl)pyrimidine + ATP => ADP + 4-amino-2-methyl-5-(diphosphooxymethyl)pyrimidine  (system)
   Genes: thiE [WP_008374400.1]

Genes: thiE, thiM